One subsystem of Latilactobacillus_sakei_ELA214065_testmultiplegenomes (TheMEMOLab/SalmonMicrobialGenomeAtlas_SMGA), a genome-scale metabolic model of Latilactobacillus sakei: 10 reactions and 7 genes.
The model file names no subsystems; reactions are grouped by the subsystem or pathway that their identifiers have in BiGG, VMH, KEGG or MetaCyc, so a group may be only a fragment of its pathway.

1. Mevalonate NADP plus oxidoreductase CoA acylating, EC 1.1.1.34
   2 H+ + 2 NADPH + Hydroxymethylglutaryl CoA => 2 NADP+ + CoA + mev_R  (cytosol)
   Genes: Latilactobacillus_sakei_ELA214065__testmultiplegenomes.RAST.CDS.1489

2. ATP R mevalonate 5 phosphotransferase, EC 2.7.1.36
   ATP + mev_R => H+ + ADP + R 5 Phosphomevalonate  (cytosol)
   Genes: Latilactobacillus_sakei_ELA214065__testmultiplegenomes.RAST.CDS.760

3. ATP R 5 phosphomevalonate phosphotransferase, EC 2.7.4.2
   ATP + H+ + R 5 Phosphomevalonate => ADP + R 5 Diphosphomevalonate  (cytosol)
   Genes: Latilactobacillus_sakei_ELA214065__testmultiplegenomes.RAST.CDS.758

4. ATP R 5 diphosphomevalonate carboxy lyase adding ATP isopentenyl diphosphate forming, EC 4.1.1.33
   ATP + R 5 Diphosphomevalonate => ADP + Phosphate + CO2 + Isopentenyl diphosphate  (cytosol)
   Genes: Latilactobacillus_sakei_ELA214065__testmultiplegenomes.RAST.CDS.759

5. Isopentenyl diphosphate delta3 delta2 isomerase, EC 5.3.3.2
   Isopentenyl diphosphate <=> Dimethylallyl diphosphate  (cytosol)
   Genes: Latilactobacillus_sakei_ELA214065__testmultiplegenomes.RAST.CDS.757

6. GPPSYN RXN, EC 2.5.1.1
   Isopentenyl diphosphate + Dimethylallyl diphosphate => H+ + Diphosphate + Geranyl diphosphate  (cytosol)
   Genes: unknown gene

7. Geranyl diphosphate isopentenyl diphosphate geranyltrans transferase, EC 2.5.1.10
   Isopentenyl diphosphate + Geranyl diphosphate => H+ + Diphosphate + Farnesyl diphosphate  (cytosol)
   Genes: Latilactobacillus_sakei_ELA214065__testmultiplegenomes.RAST.CDS.824

8. 2E 6E farnesyl diphosphate isopentenyl diphosphate farnesyltranstransferase adding 4 isopentenyl units, EC 2.5.1.30
   4 Isopentenyl diphosphate + Farnesyl diphosphate => 4 H+ + 4 Diphosphate + All-trans-Heptaprenyl diphosphate  (cytosol)
   Genes: unknown gene

9. 2E 6E farnesyl diphosphate isopentenyl diphosphate cistransferase adding 8 isopentenyl units, EC 2.5.1.31
   7 Isopentenyl diphosphate + Trans,trans,cis-Geranylgeranyl diphosphate => 7 H+ + 7 Diphosphate + Undecaprenyl diphosphate  (cytosol)
   Genes: unknown gene

10. ATP 4 Cytidine 5 diphospho 2 C methyl D erythritol 2 phosphotransferase, EC 2.7.1.148
   ATP + 4-(cytidine 5'-diphospho)-2-C-methyl-D-erythritol => H+ + ADP + 2-phospho-4-(cytidine 5'-diphospho)-2-C-methyl-D-erythritol  (cytosol)
   Genes: Latilactobacillus_sakei_ELA214065__testmultiplegenomes.RAST.CDS.288

Genes: Latilactobacillus_sakei_ELA214065__testmultiplegenomes.RAST.CDS.759, Latilactobacillus_sakei_ELA214065__testmultiplegenomes.RAST.CDS.757, Latilactobacillus_sakei_ELA214065__testmultiplegenomes.RAST.CDS.824, Latilactobacillus_sakei_ELA214065__testmultiplegenomes.RAST.CDS.1489, Latilactobacillus_sakei_ELA214065__testmultiplegenomes.RAST.CDS.760, Latilactobacillus_sakei_ELA214065__testmultiplegenomes.RAST.CDS.758, Latilactobacillus_sakei_ELA214065__testmultiplegenomes.RAST.CDS.288

Subsystem: Terpenoid backbone biosynthesis